AGORA2 Escherichia coli KTE18: Glycerophospholipid metabolism (part 1 of 2)
Organism: Escherichia coli KTE18
204 reactions and 75 genes.

reaction | equation | compartment | EC | gene rule | PMID
2-Acyl-1-(1-alkenyl)-sn-glycero-3-phosphate hydrolase | 2-Acyl-1-(1-Alkenyl)-Sn-Glycero-3-Phosphate + H2O <-> 1-Alkenyl-2-acylglycerol + 2 H+ + phosphate | cytosol | - | WP_001524854.1 | -
CDPcholine:1-alkenyl-2-acylglycerol cholinephosphotransferase | 1-Alkenyl-2-acylglycerol + CDPcholine <-> Choline plasmalogen + CMP + H+ | cytosol | - | WP_001297350.1 | -
Acetyl-CoA:1-alkyl-sn-glycero-3-phosphate 2-O-acetyltransferase | 1-alkyl-sn-glycerol 3-phosphate(1-) + Acetyl-CoA + H+ <-> 2-Acetyl-1-alkyl-sn-glycero-3-phosphate + CoA | cytosol | - | WE3_RS12060 or WP_001524783.1 | -
14-methyl-hexa-decanoyl-ACP[acyl-carrier-protein] transferase | 14-methyl-hexa-decanoyl-ACP + CoA <-> acyl carrier protein + fa12coa,Anteiso-C17:0 CoA Anteisoheptadecanoyl-CoA | cytosol | 2.3.1.180 | WP_000191379.1 or WE3_RS14955 | -
2-methylbutanoyl-CoA[acyl-carrier-protein] transferase | 2-methylbutanoyl-CoA(4-) + acyl carrier protein <-> 2-methylbutanoyl-ACP,2-methylbutyryl-ACP + CoA | cytosol | 2.3.1.180 | WE3_RS14955 or WP_000191379.1 | -
12-methyl-tetra-decanoyl-ACP[acyl-carrier-protein] transferase | 12-methyl-tetra-decanoyl-ACP + CoA <-> acyl carrier protein + fa4coa,Anteiso-C15:0 CoA Anteisopentadecanoyl-CoA | cytosol | 2.3.1.180 | WE3_RS14955 or WP_000191379.1 | -
2-methylpropionyl-CoA[acyl-carrier-protein] transferase | acyl carrier protein + isobutyryl-CoA(4-) <-> 2-methylpropionyl-ACP,isobutyryl-ACP + CoA | cytosol | 2.3.1.180 | WP_000191379.1 or WE3_RS14955 | -
14-methyl-pentadecanoyl-ACP[acyl-carrier-protein] transferase | 14-methyl-pentadecanoyl-ACP + CoA <-> acyl carrier protein + fa6coa,Iso-C16:0 CoA Isohexadecanoyl-CoA | cytosol | 2.3.1.180 | WP_000191379.1 or WE3_RS14955 | -
15-methyl-hexa-decanoyl-ACP[acyl-carrier-protein] transferase | 15-methyl-hexa-decanoyl-ACP + CoA <-> acyl carrier protein + fa11coa, Iso-C17:0 CoA Isoheptadecanoyl-CoA | cytosol | 2.3.1.180 | WE3_RS14955 or WP_000191379.1 | -
13-methyl-tetra-decanoyl-ACP[acyl-carrier-protein] transferase | 13-methyl-tetra-decanoyl-ACP + CoA <-> acyl carrier protein + fa3coa,Iso-C15:0 CoA Isopentadecanoyl-CoA | cytosol | 2.3.1.180 | WP_000191379.1 or WE3_RS14955 | -
12-methyl-tridecanoyl-ACP[acyl-carrier-protein] transferase | 12-methyl-tridecanoyl-ACP + CoA <-> acyl carrier protein + fa1coa,Iso-C14:0 CoA Isotetradecanoyl-CoA | cytosol | 2.3.1.180 | WP_000191379.1 or WE3_RS14955 | -
3-methylbutanoyl-CoA[acyl-carrier-protein] transferase | acyl carrier protein + Isovaleryl-CoA <-> 3-methylbutanoyl-ACP,isovaleryl-ACP + CoA | cytosol | 2.3.1.180 | WP_000191379.1 or WE3_RS14955 | -
hexadecanoyl-ACP[acyl-carrier-protein] transferase | CoA + Palmitoyl-ACP (n-C16:0ACP) <-> acyl carrier protein + Palmitoyl-CoA (n-C16:0CoA) | cytosol | 2.3.1.180 | WP_000191379.1 or WE3_RS14955 | -
stearyl-ACP[acyl-carrier-protein] transferase | CoA + Octadecanoyl-ACP (n-C18:0ACP) <-> acyl carrier protein + Stearoyl-CoA (n-C18:0CoA) | cytosol | 2.3.1.180 | WE3_RS14955 or WP_000191379.1 | -
tetradecanoyl-ACP[acyl-carrier-protein] transferase | CoA + Myristoyl-ACP (n-C14:0ACP) <-> acyl carrier protein + Tetradecanoyl-CoA (n-C14:0CoA) | cytosol | 2.3.1.180 | WP_000191379.1 or WE3_RS14955 | -
myristoyl-1-acylglycerol-3-phosphate O-acyltransferase | 1-tetradecanoyl-sn-glycerol 3-phosphate + Tetradecanoyl-CoA (n-C14:0CoA) -> CoA + 1,2-ditetradecanoyl-sn-glycerol 3-phosphate | cytosol | 2.3.1.51 | WP_000965712.1 or WE3_RS05440 | -
CDP-diacylglycerol synthetase (n-C14:0) | CTP + H+ + 1,2-ditetradecanoyl-sn-glycerol 3-phosphate -> CDP-1,2-ditetradecanoylglycerol + Diphosphate | cytosol | 2.7.7.41 | WE3_RS19740 or WP_000922438.1 | -
CDP-Diacylglycerol pyrophostatase (n-C14:0) | CDP-1,2-ditetradecanoylglycerol + H2O -> CMP + 2 H+ + 1,2-ditetradecanoyl-sn-glycerol 3-phosphate | cytosol | 3.6.1.26 | WE3_RS00740 or WP_001296622.1 | -
Phosphatidylglycerol synthase (n-C14:0) | CDP-1,2-ditetradecanoylglycerol + Glycerol 3-phosphate -> CMP + H+ + Phosphatidylglycerophosphate (ditetradecanoyl, n-C14:0) | cytosol | 2.7.8.5 | WP_001160187.1 or WE3_RS11290 | -
phosphatidylglycerol phosphate phosphatase (n-C14:0) | H2O + Phosphatidylglycerophosphate (ditetradecanoyl, n-C14:0) -> Phosphatidylglycerol (ditetradecanoyl, n-C14:0) + phosphate | cytosol | 3.1.3.27 | (WP_000154050.1 or WE3_RS18130) or (WP_001256547.1 or WE3_RS13805) | -
myristoyl-cardiolipin synthase | 2 Phosphatidylglycerol (ditetradecanoyl, n-C14:0) <-> cardiolipin (tetratetradecanoyl, n-C14:0) + Glycerol | cytosol | 2.7.8.- | WE3_RS13950 or WE3_RS16530 | -
palmitoyl-cardiolipin synthase | 2 Phosphatidylglycerol (dihexadecanoyl, n-C16:0) <-> cardiolipin (tetrahexadecanoyl, n-C16:0) + Glycerol | cytosol | 2.7.8.- | WE3_RS13950 or WE3_RS16530 | -
stearoyl-cardiolipin synthase | 2 Phosphatidylglycerol (dioctadecanoyl, n-C18:0) <-> cardiolipin (tetraoctadecanoyl, n-C18:0) + Glycerol | cytosol | 2.7.8.- | WE3_RS13950 or WE3_RS16530 | -
anteisopentadecanoyl-cardiolipin synthase | 2 Phosphatidylglycerol (12-methyl-tetradecanoyl, anteiso-C15) <-> cardiolipin (12-methyl-tetradecanoyl, anteiso-C15) + Glycerol | cytosol | 2.7.8.- | WE3_RS13950 or WE3_RS16530 | -
anteisoheptadecanoyl-cardiolipin synthase | 2 Phosphatidylglycerol (14-methyl-hexadecanoyl, anteiso-C17) <-> cardiolipin (14-methyl-hexadecanoyl, anteiso-C17) + Glycerol | cytosol | 2.7.8.- | WE3_RS13950 or WE3_RS16530 | -
isotetradecanoyl-cardiolipin synthase | 2 Phosphatidylglycerol (12-methyltridecanoyl, iso-C14) <-> cardiolipin (12-methyl-tridecanoyl, iso-C14) + Glycerol | cytosol | 2.7.8.- | WE3_RS13950 or WE3_RS16530 | -
isopentadecanoyl-cardiolipin synthase | 2 Phosphatidylglycerol (13-methyltetradecanoyl, iso-C15) <-> cardiolipin (13-methyl-tetradecanoyl, iso-C15) + Glycerol | cytosol | 2.7.8.- | WE3_RS13950 or WE3_RS16530 | -
isohexadecanoyl-cardiolipin synthase | 2 Phosphatidylglycerol (14-methylpentadecanoyl, iso-C16) <-> cardiolipin (14-methyl-pentadecanoyl, iso-C16) + Glycerol | cytosol | 2.7.8.- | WE3_RS16530 or WE3_RS13950 | -
isoheptadecanoyl-cardiolipin synthase | 2 Phosphatidylglycerol (15-methyl-hexadecanoyl, iso-C17) <-> cardiolipin (15-methyl-hexadecanoyl, iso-C17) + Glycerol | cytosol | 2.7.8.- | WE3_RS13950 or WE3_RS16530 | -
Glycerol dehydrogenase | Glycerol + NAD+ -> glycerone + H+ + NADH | cytosol | 1.1.1.6 | (WE3_RS21055 or WP_001523794.1 or WE3_RS00595 or WP_000374004.1 or WE3_RS17385) or (WE3_RS00595 or WE3_RS17385 or WP_000374004.1 or WP_001523794.1 or WE3_RS21055) | -
Glycerol Kinase | ATP + Glycerol -> ADP + Glycerol 3-phosphate + H+ | cytosol | 2.7.1.30 | WE3_RS00700 or WP_000136804.1 | -
glycerol-3-phosphate acyltransferase (C12:0) | Dodecanoyl-ACP (n-C12:0ACP) + Glycerol 3-phosphate -> 1-acyl-sn-glycerol 3-phosphate(2-) + acyl carrier protein | cytosol | 2.3.1.15 | (WE3_RS22550 or WP_001272796.1) or (WE3_RS05200 and WE3_RS14965) | -
1-tetradecanoyl-sn-glycerol 3-phosphate O-acyltransferase (n-C12:0) | 1-acyl-sn-glycerol 3-phosphate(2-) + Dodecanoyl-ACP (n-C12:0ACP) -> acyl carrier protein + 1,2-didodecanoyl-sn-glycerol 3-phosphate | cytosol | 2.3.1.51 | WP_000965712.1 or WE3_RS05440 | -
CDP-diacylglycerol synthetase (n-C12:0) | CTP + H+ + 1,2-didodecanoyl-sn-glycerol 3-phosphate -> CDP-1,2-didodecanoylglycerol + Diphosphate | cytosol | 2.7.7.41 | WP_000922438.1 or WE3_RS19740 | -
CDP-Diacylglycerol pyrophostatase (n-C12:0) | CDP-1,2-didodecanoylglycerol + H2O -> CMP + 2 H+ + 1,2-didodecanoyl-sn-glycerol 3-phosphate | cytosol | 3.6.1.26 | WP_001296622.1 or WE3_RS00740 | -
Phosphatidylglycerol synthase (n-C12:0) | CDP-1,2-didodecanoylglycerol + Glycerol 3-phosphate -> CMP + H+ + Phosphatidylglycerophosphate (didodecanoyl, n-C12:0) | cytosol | 2.7.8.5 | WE3_RS11290 or WP_001160187.1 | -
phosphatidylglycerol phosphate phosphatase (n-C14:0) | H2O + Phosphatidylglycerophosphate (didodecanoyl, n-C12:0) -> Phosphatidylglycerol (didodecanoyl, n-C12:0) + phosphate | cytosol | 3.1.3.27 | (WP_000154050.1 or WE3_RS18130) or (WE3_RS13805 or WP_001256547.1) | -
Phosphatidylserine syntase (n-C12:0) | CDP-1,2-didodecanoylglycerol + L-serine -> CMP + H+ + phosphatidylserine (didodecanoyl, n-C12:0) | cytosol | 2.7.8.8 | WE3_RS07670 | -
Phosphatidylserine decarboxylase (n-C12:0) | H+ + phosphatidylserine (didodecanoyl, n-C12:0) -> CO2 + phosphatidylethanolamine (didodecanoyl, n-C12:0) | cytosol | 4.1.1.65 | WE3_RS21810 | -
Lysophospholipase L1 (2-acylglycerophosphotidate, n-C12:0) | 1-acyl-sn-glycerol 3-phosphate(2-) + H2O -> laurate + Glycerol 3-phosphate + H+ | cytosol | 3.1.1.5 | WE3_RS01315 or WP_001525959.1 | -
glycerol-3-phosphate acyltransferase (C14:0) | Glycerol 3-phosphate + Myristoyl-ACP (n-C14:0ACP) -> 1-tetradecanoyl-sn-glycerol 3-phosphate + acyl carrier protein | cytosol | 2.3.1.15 | (WP_001272796.1 or WE3_RS22550) or (WE3_RS05200 and WE3_RS14965) | -
1-tetradecanoyl-sn-glycerol 3-phosphate O-acyltransferase (n-C14:0) | 1-tetradecanoyl-sn-glycerol 3-phosphate + Myristoyl-ACP (n-C14:0ACP) -> acyl carrier protein + 1,2-ditetradecanoyl-sn-glycerol 3-phosphate | cytosol | 2.3.1.51 | WP_000965712.1 or WE3_RS05440 | -
Lysophospholipase L1 (2-acylglycerophosphotidate, n-C14:0) | 1-tetradecanoyl-sn-glycerol 3-phosphate + H2O -> Glycerol 3-phosphate + H+ + tetradecanoate (n-C14:0) | cytosol | 3.1.1.5 | WP_001525959.1 or WE3_RS01315 | -
glycerol-3-phosphate acyltransferase (C14:1) | Glycerol 3-phosphate + cis-tetradec-7-enoyl-[acyl-carrier protein] (n-C14:1) -> 1-tetradec-7-enoyl-sn-glycerol 3-phosphate + acyl carrier protein | cytosol | 2.3.1.15 | (WP_001272796.1 or WE3_RS22550) or (WE3_RS05200 and WE3_RS14965) | -
1-tetradec-7-enoyl-sn-glycerol 3-phosphate O-acyltransferase (n-C14:1) | 1-tetradec-7-enoyl-sn-glycerol 3-phosphate + cis-tetradec-7-enoyl-[acyl-carrier protein] (n-C14:1) -> acyl carrier protein + 1,2-ditetradec-7-enoyl-sn-glycerol 3-phosphate | cytosol | 2.3.1.51 | WE3_RS05440 or WP_000965712.1 | -
CDP-diacylglycerol synthetase (n-C14:1) | CTP + H+ + 1,2-ditetradec-7-enoyl-sn-glycerol 3-phosphate -> CDP-1,2-ditetradec-7-enoylglycerol + Diphosphate | cytosol | 2.7.7.41 | WP_000922438.1 or WE3_RS19740 | -
CDP-Diacylglycerol pyrophostatase (n-C14:1) | CDP-1,2-ditetradec-7-enoylglycerol + H2O -> CMP + 2 H+ + 1,2-ditetradec-7-enoyl-sn-glycerol 3-phosphate | cytosol | 3.6.1.26 | WE3_RS00740 or WP_001296622.1 | -
Phosphatidylglycerol synthase (n-C14:1) | CDP-1,2-ditetradec-7-enoylglycerol + Glycerol 3-phosphate -> CMP + H+ + Phosphatidylglycerophosphate (ditetradec-7-enoyl, n-C14:1) | cytosol | 2.7.8.5 | WE3_RS11290 or WP_001160187.1 | -
phosphatidylglycerol phosphate phosphatase (n-C14:1) | H2O + Phosphatidylglycerophosphate (ditetradec-7-enoyl, n-C14:1) -> Phosphatidylglycerol (ditetradec-7-enoyl, n-C14:1) + phosphate | cytosol | 3.1.3.27 | (WE3_RS18130 or WP_000154050.1) or (WP_001256547.1 or WE3_RS13805) | -
Phosphatidylserine syntase (n-C14:1) | CDP-1,2-ditetradec-7-enoylglycerol + L-serine -> CMP + H+ + phosphatidylserine (ditetradec-7-enoyl, n-C14:1) | cytosol | 2.7.8.8 | WE3_RS07670 | -
Phosphatidylserine decarboxylase (n-C14:1) | H+ + phosphatidylserine (ditetradec-7-enoyl, n-C14:1) -> CO2 + phosphatidylethanolamine (ditetradec-7-enoyl, n-C14:1) | cytosol | 4.1.1.65 | WE3_RS21810 | -
Lysophospholipase L1 (2-acylglycerophosphotidate, n-C14:1) | 1-tetradec-7-enoyl-sn-glycerol 3-phosphate + H2O -> Glycerol 3-phosphate + H+ + tetradecenoate (n-C14:1) | cytosol | 3.1.1.5 | WP_001525959.1 or WE3_RS01315 | -
glycerol-3-phosphate acyltransferase (C16:0) | Glycerol 3-phosphate + Palmitoyl-ACP (n-C16:0ACP) -> 1-hexadecanoyl-sn-glycerol 3-phosphate + acyl carrier protein | cytosol | 2.3.1.15 | (WP_001272796.1 or WE3_RS22550) or (WE3_RS05200 and WE3_RS14965) | -
palmitoyl-1-acylglycerol-3-phosphate O-acyltransferase | 1-hexadecanoyl-sn-glycerol 3-phosphate + Palmitoyl-CoA (n-C16:0CoA) -> CoA + 1,2-dihexadecanoyl-sn-glycerol 3-phosphate | cytosol | 2.3.1.51 | WE3_RS05440 or WP_000965712.1 | -
CDP-diacylglycerol synthetase (n-C16:0) | CTP + H+ + 1,2-dihexadecanoyl-sn-glycerol 3-phosphate -> CDP-1,2-dihexadecanoylglycerol + Diphosphate | cytosol | 2.7.7.41 | WE3_RS19740 or WP_000922438.1 | -
CDP-Diacylglycerol pyrophostatase (n-C16:0) | CDP-1,2-dihexadecanoylglycerol + H2O -> CMP + 2 H+ + 1,2-dihexadecanoyl-sn-glycerol 3-phosphate | cytosol | 3.6.1.26 | WE3_RS00740 or WP_001296622.1 | -
Phosphatidylglycerol synthase (n-C16:0) | CDP-1,2-dihexadecanoylglycerol + Glycerol 3-phosphate -> CMP + H+ + Phosphatidylglycerophosphate (dihexadecanoyl, n-C16:0) | cytosol | 2.7.8.5 | WE3_RS11290 or WP_001160187.1 | -
phosphatidylglycerol phosphate phosphatase (n-C16:0) | H2O + Phosphatidylglycerophosphate (dihexadecanoyl, n-C16:0) -> Phosphatidylglycerol (dihexadecanoyl, n-C16:0) + phosphate | cytosol | 3.1.3.27 | (WE3_RS18130 or WP_000154050.1) or (WP_001256547.1 or WE3_RS13805) | -
Phosphatidylserine syntase (n-C16:0) | CDP-1,2-dihexadecanoylglycerol + L-serine -> CMP + H+ + phosphatidylserine (dihexadecanoyl, n-C16:0) | cytosol | 2.7.8.8 | WE3_RS07670 | -
Phosphatidylserine decarboxylase (n-C16:0) | H+ + phosphatidylserine (dihexadecanoyl, n-C16:0) -> CO2 + phosphatidylethanolamine (dihexadecanoyl, n-C16:0) | cytosol | 4.1.1.65 | WE3_RS21810 | -
1-hexadecanoyl-sn-glycerol 3-phosphate O-acyltransferase (n-C16:0) | 1-hexadecanoyl-sn-glycerol 3-phosphate + Palmitoyl-ACP (n-C16:0ACP) -> acyl carrier protein + 1,2-dihexadecanoyl-sn-glycerol 3-phosphate | cytosol | 2.3.1.51 | WP_000965712.1 or WE3_RS05440 | -
Lysophospholipase L1 (2-acylglycerophosphotidate, n-C16:0) | 1-hexadecanoyl-sn-glycerol 3-phosphate + H2O -> Glycerol 3-phosphate + H+ + Hexadecanoate (n-C16:0) | cytosol | 3.1.1.5 | WP_001525959.1 or WE3_RS01315 | -
glycerol-3-phosphate acyltransferase (C16:1) | Glycerol 3-phosphate + cis-hexadec-9-enoyl-[acyl-carrier protein] (n-C16:1) -> 1-hexadec-9-enoyl-sn-glycerol 3-phosphate + acyl carrier protein | cytosol | 2.3.1.15 | (WE3_RS22550 or WP_001272796.1) or (WE3_RS05200 and WE3_RS14965) | -
1-hexadec-7-enoyl-sn-glycerol 3-phosphate O-acyltransferase (n-C16:1) | 1-hexadec-9-enoyl-sn-glycerol 3-phosphate + cis-hexadec-9-enoyl-[acyl-carrier protein] (n-C16:1) -> acyl carrier protein + 1,2-dihexadec-9-enoyl-sn-glycerol 3-phosphate | cytosol | 2.3.1.51 | WP_000965712.1 or WE3_RS05440 | -
CDP-diacylglycerol synthetase (n-C16:1) | CTP + H+ + 1,2-dihexadec-9-enoyl-sn-glycerol 3-phosphate -> CDP-1,2-dihexadec-9-enoylglycerol + Diphosphate | cytosol | 2.7.7.41 | WE3_RS19740 or WP_000922438.1 | -
CDP-Diacylglycerol pyrophostatase (n-C16:1) | CDP-1,2-dihexadec-9-enoylglycerol + H2O -> CMP + 2 H+ + 1,2-dihexadec-9-enoyl-sn-glycerol 3-phosphate | cytosol | 3.6.1.26 | WP_001296622.1 or WE3_RS00740 | -
Phosphatidylglycerol synthase (n-C16:1) | CDP-1,2-dihexadec-9-enoylglycerol + Glycerol 3-phosphate -> CMP + H+ + Phosphatidylglycerophosphate (dihexadec-9-enoyl, n-C16:1) | cytosol | 2.7.8.5 | WE3_RS11290 or WP_001160187.1 | -
phosphatidylglycerol phosphate phosphatase (n-C16:1) | H2O + Phosphatidylglycerophosphate (dihexadec-9-enoyl, n-C16:1) -> Phosphatidylglycerol (dihexadec-9-enoyl, n-C16:1) + phosphate | cytosol | 3.1.3.27 | (WP_000154050.1 or WE3_RS18130) or (WP_001256547.1 or WE3_RS13805) | -
Phosphatidylserine syntase (n-C16:1) | CDP-1,2-dihexadec-9-enoylglycerol + L-serine -> CMP + H+ + phosphatidylserine (dihexadec-9-enoyl, n-C16:1) | cytosol | 2.7.8.8 | WE3_RS07670 | -
Phosphatidylserine decarboxylase (n-C16:1) | H+ + phosphatidylserine (dihexadec-9-enoyl, n-C16:1) -> CO2 + phosphatidylethanolamine (dihexadec-9enoyl, n-C16:1) | cytosol | 4.1.1.65 | WE3_RS21810 | -
Lysophospholipase L1 (2-acylglycerophosphotidate, n-C16:1) | 1-hexadec-9-enoyl-sn-glycerol 3-phosphate + H2O -> Glycerol 3-phosphate + H+ + Hexadecenoate (n-C16:1) | cytosol | 3.1.1.5 | WP_001525959.1 or WE3_RS01315 | -
glycerol-3-phosphate acyltransferase (C18:0) | Glycerol 3-phosphate + Octadecanoyl-ACP (n-C18:0ACP) -> 1-octadecanoyl-sn-glycerol 3-phosphate + acyl carrier protein | cytosol | 2.3.1.15 | (WP_001272796.1 or WE3_RS22550) or (WE3_RS05200 and WE3_RS14965) | -
stearoyl-1-acylglycerol-3-phosphate O-acyltransferase | 1-octadecanoyl-sn-glycerol 3-phosphate + Stearoyl-CoA (n-C18:0CoA) -> CoA + 1,2-dioctadecanoyl-sn-glycerol 3-phosphate | cytosol | 2.3.1.51 | WE3_RS05440 or WP_000965712.1 | -
CDP-diacylglycerol synthetase (n-C18:0) | CTP + H+ + 1,2-dioctadecanoyl-sn-glycerol 3-phosphate -> CDP-1,2-dioctadecanoylglycerol + Diphosphate | cytosol | 2.7.7.41 | WE3_RS19740 or WP_000922438.1 | -
CDP-Diacylglycerol pyrophostatase (n-C18:0) | CDP-1,2-dioctadecanoylglycerol + H2O -> CMP + 2 H+ + 1,2-dioctadecanoyl-sn-glycerol 3-phosphate | cytosol | 3.6.1.26 | WE3_RS00740 or WP_001296622.1 | -
Phosphatidylglycerol synthase (n-C18:0) | CDP-1,2-dioctadecanoylglycerol + Glycerol 3-phosphate -> CMP + H+ + Phosphatidylglycerophosphate (dioctadecanoyl, n-C18:0) | cytosol | 2.7.8.5 | WP_001160187.1 or WE3_RS11290 | -
phosphatidylglycerol phosphate phosphatase (n-C18:0) | H2O + Phosphatidylglycerophosphate (dioctadecanoyl, n-C18:0) -> Phosphatidylglycerol (dioctadecanoyl, n-C18:0) + phosphate | cytosol | 3.1.3.27 | (WP_000154050.1 or WE3_RS18130) or (WP_001256547.1 or WE3_RS13805) | -
Phosphatidylserine syntase (n-C18:0) | CDP-1,2-dioctadecanoylglycerol + L-serine -> CMP + H+ + phosphatidylserine (dioctadecanoyl, n-C18:0) | cytosol | 2.7.8.8 | WE3_RS07670 | -
Phosphatidylserine decarboxylase (n-C18:0) | H+ + phosphatidylserine (dioctadecanoyl, n-C18:0) -> CO2 + phosphatidylethanolamine (dioctadecanoyl, n-C18:0) | cytosol | 4.1.1.65 | WE3_RS21810 | -
1-octadecanoyl-sn-glycerol 3-phosphate O-acyltransferase (n-C18:0) | 1-octadecanoyl-sn-glycerol 3-phosphate + Octadecanoyl-ACP (n-C18:0ACP) -> acyl carrier protein + 1,2-dioctadecanoyl-sn-glycerol 3-phosphate | cytosol | 2.3.1.51 | WP_000965712.1 or WE3_RS05440 | -
Lysophospholipase L1 (2-acylglycerophosphotidate, n-C18:0) | 1-octadecanoyl-sn-glycerol 3-phosphate + H2O -> Glycerol 3-phosphate + H+ + octadecanoate (n-C18:0) | cytosol | 3.1.1.5 | WP_001525959.1 or WE3_RS01315 | -
glycerol-3-phosphate acyltransferase (C18:1) | Glycerol 3-phosphate + cis-octadec-11-enoyl-[acyl-carrier protein] (n-C18:1) -> 1-octadec-11-enoyl-sn-glycerol 3-phosphate + acyl carrier protein | cytosol | 2.3.1.15 | (WE3_RS22550 or WP_001272796.1) or (WE3_RS14965 and WE3_RS05200) | -
1-octadec-7-enoyl-sn-glycerol 3-phosphate O-acyltransferase (n-C18:1) | 1-octadec-11-enoyl-sn-glycerol 3-phosphate + cis-octadec-11-enoyl-[acyl-carrier protein] (n-C18:1) -> acyl carrier protein + 1,2-dioctadec-11-enoyl-sn-glycerol 3-phosphate | cytosol | 2.3.1.51 | WE3_RS05440 or WP_000965712.1 | -
CDP-diacylglycerol synthetase (n-C18:1) | CTP + H+ + 1,2-dioctadec-11-enoyl-sn-glycerol 3-phosphate -> CDP-1,2-dioctadec-11-enoylglycerol + Diphosphate | cytosol | 2.7.7.41 | WE3_RS19740 or WP_000922438.1 | -
CDP-Diacylglycerol pyrophostatase (n-C18:1) | CDP-1,2-dioctadec-11-enoylglycerol + H2O -> CMP + 2 H+ + 1,2-dioctadec-11-enoyl-sn-glycerol 3-phosphate | cytosol | 3.6.1.26 | WE3_RS00740 or WP_001296622.1 | -
Phosphatidylglycerol synthase (n-C18:1) | CDP-1,2-dioctadec-11-enoylglycerol + Glycerol 3-phosphate -> CMP + H+ + Phosphatidylglycerophosphate (dioctadec-11-enoyl, n-C18:1) | cytosol | 2.7.8.5 | WP_001160187.1 or WE3_RS11290 | -
phosphatidylglycerol phosphate phosphatase (n-C18:1) | H2O + Phosphatidylglycerophosphate (dioctadec-11-enoyl, n-C18:1) -> Phosphatidylglycerol (dioctadec-11-enoyl, n-C18:1) + phosphate | cytosol | 3.1.3.27 | (WE3_RS18130 or WP_000154050.1) or (WE3_RS13805 or WP_001256547.1) | -
Phosphatidylserine syntase (n-C18:1) | CDP-1,2-dioctadec-11-enoylglycerol + L-serine -> CMP + H+ + phosphatidylserine (dioctadec-11-enoyl, n-C18:1) | cytosol | 2.7.8.8 | WE3_RS07670 | -
Phosphatidylserine decarboxylase (n-C18:1) | H+ + phosphatidylserine (dioctadec-11-enoyl, n-C18:1) -> CO2 + phosphatidylethanolamine (dioctadec-11-enoyl, n-C18:1) | cytosol | 4.1.1.65 | WE3_RS21810 | -
Lysophospholipase L1 (2-acylglycerophosphotidate, n-C18:1) | 1-octadec-11-enoyl-sn-glycerol 3-phosphate + H2O -> Glycerol 3-phosphate + H+ + octadecenoate (n-C18:1) | cytosol | 3.1.1.5 | WE3_RS01315 or WP_001525959.1 | -
anteisopentadecanoyl-glycerol-3-phosphate O-acyltransferase | fa4coa,Anteiso-C15:0 CoA Anteisopentadecanoyl-CoA + Glycerol 3-phosphate + H+ -> 1-anteisopentadecanoyl-sn-glycerol 3-phosphate (12-methyl-tetradecanoyl, anteiso-C15) + CoA | cytosol | 2.3.1.15 | (WP_001272796.1 or WE3_RS22550) or (WE3_RS05200 and WE3_RS14965) | -
anteisopentadecanoyl-1-acylglycerol-3-phosphate O-acyltransferase | 1-anteisopentadecanoyl-sn-glycerol 3-phosphate (12-methyl-tetradecanoyl, anteiso-C15) + fa4coa,Anteiso-C15:0 CoA Anteisopentadecanoyl-CoA -> CoA + H+ + 1,2-dianteisopentadecanoyl-sn-glycerol 3-phosphate (12-methyl-tetradecanoyl, anteiso-C15) | cytosol | 2.3.1.51 | WP_000965712.1 or WE3_RS05440 | -
anteisopentadecanoyl-phosphatidate cytidylyltransferase | CTP + H+ + 1,2-dianteisopentadecanoyl-sn-glycerol 3-phosphate (12-methyl-tetradecanoyl, anteiso-C15) -> CDP-1,2-dianteisopentadecanoylglycerol (12-methyl-tetradecanoyl, anteiso-C15) + Diphosphate | cytosol | 2.7.7.41 | WP_000922438.1 or WE3_RS19740 | -
anteisopentadecanoyl-CDPdiacylglycerolsn-glycerol-3-phosphate 3-phosphatidyltransferase | CDP-1,2-dianteisopentadecanoylglycerol (12-methyl-tetradecanoyl, anteiso-C15) + Glycerol 3-phosphate -> CMP + H+ + Phosphatidylglycerophosphate (12-methyl-tetradecanoyl, anteiso-C15) | cytosol | 2.7.8.5 | WE3_RS11290 or WP_001160187.1 | -
anteisopentadecanoyl-Phosphatidylglycerophosphate phosphohydrolase | H2O + Phosphatidylglycerophosphate (12-methyl-tetradecanoyl, anteiso-C15) -> Phosphatidylglycerol (12-methyl-tetradecanoyl, anteiso-C15) + phosphate | cytosol | 3.1.3.27 | (WE3_RS18130 or WP_000154050.1) or (WE3_RS13805 or WP_001256547.1) | -
anteisopentadecanoyl-CDPdiacylglycerol-serine O-phosphatidyltransferase | CDP-1,2-dianteisopentadecanoylglycerol (12-methyl-tetradecanoyl, anteiso-C15) + L-serine -> CMP + H+ + Phosphatidylserine (12-methyl-tetradecanoyl, anteiso-C15) | cytosol | 2.7.8.8 | WE3_RS07670 | -
anteisopentadecanoyl-phosphatidylserine decarboxylase | H+ + Phosphatidylserine (12-methyl-tetradecanoyl, anteiso-C15) -> CO2 + Phosphatidylethanolamine (12-methyl-tetradecanoyl, anteiso-C15) | cytosol | 4.1.1.65 | WE3_RS21810 | -
anteisoheptadecanoyl-glycerol-3-phosphate O-acyltransferase | fa12coa,Anteiso-C17:0 CoA Anteisoheptadecanoyl-CoA + Glycerol 3-phosphate -> 1-anteisoheptadecanoyl-sn-glycerol 3-phosphate (14-methyl-hexadecanoyl, anteiso-C17) + CoA | cytosol | 2.3.1.15 | (WP_001272796.1 or WE3_RS22550) or (WE3_RS14965 and WE3_RS05200) | -
anteisoheptadecanoyl-1-acylglycerol-3-phosphate O-acyltransferase | 1-anteisoheptadecanoyl-sn-glycerol 3-phosphate (14-methyl-hexadecanoyl, anteiso-C17) + fa12coa,Anteiso-C17:0 CoA Anteisoheptadecanoyl-CoA -> CoA + 1,2-dianteisoheptadecanoyl-sn-glycerol 3-phosphate (14-methyl-hexadecanoyl, anteiso-C17) | cytosol | 2.3.1.51 | WE3_RS05440 or WP_000965712.1 | -
anteisoheptadecanoyl-phosphatidate cytidylyltransferase | CTP + H+ + 1,2-dianteisoheptadecanoyl-sn-glycerol 3-phosphate (14-methyl-hexadecanoyl, anteiso-C17) -> CDP-1,2-dianteisoheptadecanoylglycerol (14-methyl-hexadecanoyl, anteiso-C17) + Diphosphate | cytosol | 2.7.7.41 | WE3_RS19740 or WP_000922438.1 | -
anteisoheptadecanoyl-CDPdiacylglycerolsn-glycerol-3-phosphate 3-phosphatidyltransferase | CDP-1,2-dianteisoheptadecanoylglycerol (14-methyl-hexadecanoyl, anteiso-C17) + Glycerol 3-phosphate -> CMP + H+ + Phosphatidylglycerophosphate (14-methyl-hexadecanoyl, anteiso-C17) | cytosol | 2.7.8.5 | WE3_RS11290 or WP_001160187.1 | -
anteisoheptadecanoyl-Phosphatidylglycerophosphate phosphohydrolase | H2O + Phosphatidylglycerophosphate (14-methyl-hexadecanoyl, anteiso-C17) -> Phosphatidylglycerol (14-methyl-hexadecanoyl, anteiso-C17) + phosphate | cytosol | 3.1.3.27 | (WP_000154050.1 or WE3_RS18130) or (WE3_RS13805 or WP_001256547.1) | -
anteisoheptadecanoyl-CDPdiacylglycerol-serine O-phosphatidyltransferase | CDP-1,2-dianteisoheptadecanoylglycerol (14-methyl-hexadecanoyl, anteiso-C17) + L-serine -> CMP + H+ + Phosphatidylserine (14-methyl-hexadecanoyl, anteiso-C17) | cytosol | 2.7.8.8 | WE3_RS07670 | -